A KEGG organism pathway
Organism: Staphylococcus aureus subsp. aureus VC40 (Prokaryotes > Bacteria > Bacilli > Staphylococcus)
The steps and any description are KEGG's general ones. This genome's genes are matched to them by orthology.

Reactions:
- Sulfite => Hydrogen sulfide. Hydrogen sulfide + 3 NADP+ + 3 H2O <=> Sulfite + 3 NADPH + 3 H+ (R00858, EC 1.8.1.2). Catalysed by sulfite reductase (NADPH) flavoprotein alpha-component: SAVC_11965.
- Hydrogen sulfide => L-Cysteine. O-Acetyl-L-serine + Hydrogen sulfide <=> L-Cysteine + Acetate (R00897, EC 2.5.1.47). Catalysed by cysteine synthase: SAVC_02150.

Other genes on the map:
- SAVC_03170: hypothetical protein [K16937; EC 1.8.5.2]

This pathway is Sulfur cycle - Staphylococcus aureus subsp. aureus VC40.
KEGG pathway suv01320
Class: Pathway map

Modules complete in this genome:
- Cysteine biosynthesis, serine => cysteine (M00021)
